One subsystem of Achromobacter xylosoxidans GCA_003503255.1 (cristalzucsd/Achromobacter_xylosoxidans), a genome-scale metabolic model of Achromobacter xylosoxidans: 40 reactions and 3 genes.
The model file names no subsystems; reactions are grouped by the subsystem or pathway that their identifiers have in BiGG, VMH, KEGG or MetaCyc, so a group may be only a fragment of its pathway.

1. DsbA protein reoxidation reaction (aerobic)
   Periplasmic protein disulfide isomerase I (reduced) [periplasm] + Ubiquinone-8 [cytoplasm] => Ubiquinol-8 [cytoplasm] + Periplasmic protein disulfide isomerase I (oxidized) [periplasm]
   Genes: G_RPJ89440__46__1 and G_RPJ88799__46__1

2. gg4abut transport via diffusion
   Gamma-glutamyl-gamma aminobutyric acid [extracellular] <=> Gamma-glutamyl-gamma aminobutyric acid [periplasm]

3. gg4abut transport via diffusion
   Gamma-glutamyl-gamma aminobutyric acid [periplasm] <=> Gamma-glutamyl-gamma aminobutyric acid [cytoplasm]

4. acglu transport via diffusion
   N-Acetyl-L-glutamate [extracellular] <=> N-Acetyl-L-glutamate [periplasm]

5. acglu transport via diffusion
   N-Acetyl-L-glutamate [periplasm] <=> N-Acetyl-L-glutamate [cytoplasm]

6. glu__D transport via diffusion
   D-Glutamate [extracellular] <=> D-Glutamate [periplasm]

7. glu__D transport via diffusion
   D-Glutamate [periplasm] <=> D-Glutamate [cytoplasm]

8. Hydroxylamine transport via diffusion
   Hydroxylamine [extracellular] => Hydroxylamine [periplasm]

9. Hydroxylamine transport via diffusion
   Hydroxylamine [periplasm] => Hydroxylamine [cytoplasm]

10. Dipeptide transport via ABC system gly asp
   ATP [cytoplasm] + H2O [cytoplasm] + Gly asp L [extracellular] => H+ [cytoplasm] + ADP [cytoplasm] + Phosphate [cytoplasm] + Gly asp L [periplasm]

11. Dipeptide transport via diffusion
   Gly asp L [periplasm] => Gly asp L [cytoplasm]

12. Dipeptide transport via ABC system gly glu
   ATP [cytoplasm] + H2O [cytoplasm] + Gly glu L [extracellular] => H+ [cytoplasm] + ADP [cytoplasm] + Phosphate [cytoplasm] + Gly glu L [periplasm]

13. Dipeptide transport via diffusion
   Gly glu L [periplasm] => Gly glu L [cytoplasm]

14. Dipeptide transport via ABC system ala gly
   ATP [cytoplasm] + H2O [cytoplasm] + L alanylglycine [extracellular] => H+ [cytoplasm] + ADP [cytoplasm] + Phosphate [cytoplasm] + L alanylglycine [periplasm]

15. L_alagly transport via diffusion
   L alanylglycine [periplasm] => L alanylglycine [cytoplasm]

16. Dipeptide transport via ABC system gly pro L
   ATP [cytoplasm] + H2O [cytoplasm] + Gly pro L [extracellular] => H+ [cytoplasm] + ADP [cytoplasm] + Phosphate [cytoplasm] + Gly pro L [periplasm]

17. gly_pro__L transport via diffusion
   Gly pro L [periplasm] => Gly pro L [cytoplasm]

18. Dipeptide transport via ABC system ala asp
   ATP [cytoplasm] + H2O [cytoplasm] + Ala L asp L [extracellular] => H+ [cytoplasm] + ADP [cytoplasm] + Phosphate [cytoplasm] + Ala L asp L [periplasm]

19. ala_L_asp__L transport via diffusion
   Ala L asp L [periplasm] => Ala L asp L [cytoplasm]

20. Dipeptide transport via ABC system ala gln
   ATP [cytoplasm] + H2O [cytoplasm] + Ala Gln [extracellular] => H+ [cytoplasm] + ADP [cytoplasm] + Phosphate [cytoplasm] + Ala Gln [periplasm]

21. ala_L_gln__L transport via diffusion
   Ala Gln [periplasm] => Ala Gln [cytoplasm]

22. Dipeptide transport via ABC system ala glu
   ATP [cytoplasm] + H2O [cytoplasm] + Ala L glu L [extracellular] => H+ [cytoplasm] + ADP [cytoplasm] + Phosphate [cytoplasm] + Ala L glu L [periplasm]

23. ala_L_glu__L transport via diffusion
   Ala L glu L [periplasm] => Ala L glu L [cytoplasm]

24. Dipeptide transport via ABC system ala his
   ATP [cytoplasm] + H2O [cytoplasm] + Ala His [extracellular] => H+ [cytoplasm] + ADP [cytoplasm] + Phosphate [cytoplasm] + Ala His [periplasm]

25. ala_L_his__L transport via diffusion
   Ala His [periplasm] => Ala His [cytoplasm]

26. Dipeptide transport via ABC system ala leu
   ATP [cytoplasm] + H2O [cytoplasm] + Ala Leu [extracellular] => H+ [cytoplasm] + ADP [cytoplasm] + Phosphate [cytoplasm] + Ala Leu [periplasm]

27. ala_L_leu__L transport via diffusion
   Ala Leu [periplasm] => Ala Leu [cytoplasm]

28. Dipeptide transport via ABC system ala thr
   ATP [cytoplasm] + H2O [cytoplasm] + Ala L Thr L [extracellular] => H+ [cytoplasm] + ADP [cytoplasm] + Phosphate [cytoplasm] + Ala L Thr L [periplasm]

29. ala_L_Thr__L transport via diffusion
   Ala L Thr L [periplasm] => Ala L Thr L [cytoplasm]

30. Dipeptide transport via ABC system gly asn
   ATP [cytoplasm] + H2O [cytoplasm] + Gly asn L [extracellular] => H+ [cytoplasm] + ADP [cytoplasm] + Phosphate [cytoplasm] + Gly asn L [periplasm]

31. gly_asn__L transport via diffusion
   Gly asn L [periplasm] => Gly asn L [cytoplasm]

32. Dipeptide transport via ABC system gly gln
   ATP [cytoplasm] + H2O [cytoplasm] + Gly Gln [extracellular] => H+ [cytoplasm] + ADP [cytoplasm] + Phosphate [cytoplasm] + Gly Gln [periplasm]

33. gly_gln__L transport via diffusion
   Gly Gln [periplasm] => Gly Gln [cytoplasm]

34. Dipeptide transport via ABC system gly met
   ATP [cytoplasm] + H2O [cytoplasm] + Gly Met [extracellular] => H+ [cytoplasm] + ADP [cytoplasm] + Phosphate [cytoplasm] + Gly Met [periplasm]

35. gly_met__L transport via diffusion
   Gly Met [periplasm] => Gly Met [cytoplasm]

36. Dipeptide transport via ABC system met ala
   ATP [cytoplasm] + H2O [cytoplasm] + Met L ala L [extracellular] => H+ [cytoplasm] + ADP [cytoplasm] + Phosphate [cytoplasm] + Met L ala L [periplasm]

37. met_L_ala__L transport via diffusion
   Met L ala L [periplasm] => Met L ala L [cytoplasm]

38. Ammonia monooxygenase
   2 H+ [cytoplasm] + Ammonium [periplasm] + Ubiquinol-8 [cytoplasm] + O2 [periplasm] => H2O [periplasm] + 3 H+ [periplasm] + Ubiquinone-8 [cytoplasm] + Hydroxylamine [periplasm]
   Genes: G_RPJ91263__46__1

39. Cytochrome bc1 complex III
   2 H+ [cytoplasm] + Ubiquinol-8 [cytoplasm] + 2 oxidized cytochrome c [periplasm] => 4 H+ [periplasm] + Ubiquinone-8 [cytoplasm] + 2 reduced cytochrome c [periplasm]

40. Cytochrome c oxidase terminal oxidase
   4 H+ [cytoplasm] + 0.5 O2 [cytoplasm] + 2 reduced cytochrome c [periplasm] => 2 H+ [periplasm] + H2O [cytoplasm] + 2 oxidized cytochrome c [periplasm]

Genes: G_RPJ89440__46__1, G_RPJ88799__46__1, G_RPJ91263__46__1

Subsystem: Transport